A KEGG organism pathway
Organism: Vibrio cholerae O1 2010EL-1786 (Prokaryotes > Bacteria > other Gammaproteobacteria > Vibrio)
The steps and any description are KEGG's general ones. This genome's genes are matched to them by orthology.

## Reaction sequence 1
1) UDP-N-acetyl-alpha-D-glucosamine => UDP-3-O-(3-hydroxytetradecanoyl)-N-acetylglucosamine. (3R)-3-Hydroxytetradecanoyl-[acyl-carrier protein] + UDP-N-acetyl-alpha-D-glucosamine <=> Acyl-carrier protein + UDP-3-O-(3-hydroxytetradecanoyl)-N-acetylglucosamine (R04567, EC 2.3.1.129). Catalysed by UDP-N-acetylglucosamine acyltransferase: lpxA (Vch1786_I1741).
2) UDP-3-O-(3-hydroxytetradecanoyl)-N-acetylglucosamine => UDP-3-O-(3-hydroxytetradecanoyl)-D-glucosamine. UDP-3-O-(3-hydroxytetradecanoyl)-N-acetylglucosamine + H2O <=> UDP-3-O-(3-hydroxytetradecanoyl)-D-glucosamine + Acetate (R04587, EC 3.5.1.108). Catalysed by UDP-3-O-[3-hydroxymyristoyl] N-acetylglucosamine deacetylase: lpxC (Vch1786_I1887).
3) UDP-3-O-(3-hydroxytetradecanoyl)-D-glucosamine => UDP-2,3-bis(3-hydroxytetradecanoyl)glucosamine. UDP-3-O-(3-hydroxytetradecanoyl)-D-glucosamine + (3R)-3-Hydroxytetradecanoyl-[acyl-carrier protein] <=> UDP-2,3-bis(3-hydroxytetradecanoyl)glucosamine + Acyl-carrier protein (R04550, EC 2.3.1.191). Catalysed by UDP-3-O-[3-hydroxymyristoyl] glucosamine N-acyltransferase: lpxD (Vch1786_I1743).
4) UDP-2,3-bis(3-hydroxytetradecanoyl)glucosamine => Lipid X. UDP-2,3-bis(3-hydroxytetradecanoyl)glucosamine + H2O <=> UMP + Lipid X (R04549, EC 3.6.1.54). Catalysed by UDP-2,3-diacylglucosamine hydrolase: Vch1786_I1342.
5) UDP-2,3-bis(3-hydroxytetradecanoyl)glucosamine + Lipid X => Lipid A disaccharide. UDP-2,3-bis(3-hydroxytetradecanoyl)glucosamine + Lipid X <=> UDP + Lipid A disaccharide (R04606, EC 2.4.1.182). Catalysed by lipid-A-disaccharide synthase: lpxB (Vch1786_I1740).
6) Lipid A disaccharide => 2,3,2'3'-Tetrakis(3-hydroxytetradecanoyl)-D-glucosaminyl-1,6-beta-D-glucosamine 1,4'-bisphosphate. ATP + Lipid A disaccharide <=> ADP + 2,3,2'3'-Tetrakis(3-hydroxytetradecanoyl)-D-glucosaminyl-1,6-beta-D-glucosamine 1,4'-bisphosphate (R04657, EC 2.7.1.130). Catalysed by tetraacyldisaccharide 4'-kinase: lpxK (Vch1786_I1369).
7) 2,3,2'3'-Tetrakis(3-hydroxytetradecanoyl)-D-glucosaminyl-1,6-beta-D-glucosamine 1,4'-bisphosphate => 3-Deoxy-D-manno-octulosonyl-lipid IV(A). 2,3,2'3'-Tetrakis(3-hydroxytetradecanoyl)-D-glucosaminyl-1,6-beta-D-glucosamine 1,4'-bisphosphate + CMP-3-deoxy-D-manno-octulosonate <=> 3-Deoxy-D-manno-octulosonyl-lipid IV(A) + CMP (R04658, EC 2.4.99.12). Catalysed by 3-deoxy-D-manno-octulosonic-acid transferase: kdtA (Vch1786_I2517).
8) 3-Deoxy-D-manno-octulosonyl-lipid IV(A) => KDO2-lipid IVA. 3-Deoxy-D-manno-octulosonyl-lipid IV(A) + CMP-3-deoxy-D-manno-octulosonate <=> KDO2-lipid IVA + CMP (R05074, EC 2.4.99.13). Catalysed by 3-deoxy-D-manno-octulosonic-acid transferase: kdtA.
9) KDO2-lipid IVA => Lauroyl-KDO2-lipid IV(A). Dodecanoyl-[acyl-carrier protein] + KDO2-lipid IVA <=> Lauroyl-KDO2-lipid IV(A) + Acyl-carrier protein (R05146, EC 2.3.1.241). Catalysed by Kdo2-lipid IVA lauroyltransferase/acyltransferase: htrB (Vch1786_I2495).
10) Lauroyl-KDO2-lipid IV(A) => KDO2-lipid A. Tetradecanoyl-[acp] + Lauroyl-KDO2-lipid IV(A) <=> KDO2-lipid A + Acyl-carrier protein (R05075, EC 2.3.1.243). Catalysed by lauroyl-Kdo2-lipid IVA myristoyltransferase: Vch1786_I2494.

## Further reactions
* 1-Dephospho-KDO2-lipid A => 1-PEtN-KDO2-lipid A. Phosphatidylethanolamine + 1-Dephospho-KDO2-lipid A <=> Diacylglycerol + 1-PEtN-KDO2-lipid A (R12202, EC 2.7.8.43). Catalysed by lipid A ethanolaminephosphotransferase: Vch1786_II0786.
* 4'-Dephosphorylated 1-PEtN-KDO-lipid A => H. pylori KDO-lipid A. 4'-Dephosphorylated 1-PEtN-KDO-lipid A + H2O <=> H. pylori KDO-lipid A + (R)-3-(Tetradecanoyloxy)hexadecanoic acid (R12204, EC 3.1.1.-). Catalysed by lipid A 3-O-deacylase: Vch1786_I1359.
* 3-Deoxy-D-manno-octulosonyl-lipid IV(A) => 4-O-Phospho-alpha-Kdo-(2->6)-lipid IVA. 3-Deoxy-D-manno-octulosonyl-lipid IV(A) + ATP <=> 4-O-Phospho-alpha-Kdo-(2->6)-lipid IVA + ADP (R09767, EC 2.7.1.166). Catalysed by 3-deoxy-D-manno-octulosonic acid kinase: Vch1786_I2510.
* (9Z)-Hexadec-9-enoyl-KDO2-lipid IV(A) => Palmitoleoyl-myristoyl-KDO2-lipid A. Tetradecanoyl-[acp] + (9Z)-Hexadec-9-enoyl-KDO2-lipid IV(A) <=> Palmitoleoyl-myristoyl-KDO2-lipid A + Acyl-carrier protein (R12197, EC 2.3.1.243). Catalysed by lauroyl-Kdo2-lipid IVA myristoyltransferase: Vch1786_I2494.
* KDO2-lipid A => KDO2-lipid A 1-(2-aminoethyl diphosphate). Phosphatidylethanolamine + KDO2-lipid A <=> Diacylglycerol + KDO2-lipid A 1-(2-aminoethyl diphosphate) (R11555, EC 2.7.8.43). Catalysed by lipid A ethanolaminephosphotransferase: Vch1786_II0786.
* KDO2-lipid A 1-(2-aminoethyl diphosphate) => KDO2-lipid A 1,4'-bis(2-aminoethyl diphosphate). Phosphatidylethanolamine + KDO2-lipid A 1-(2-aminoethyl diphosphate) <=> Diacylglycerol + KDO2-lipid A 1,4'-bis(2-aminoethyl diphosphate) (R11557, EC 2.7.8.43). Catalysed by lipid A ethanolaminephosphotransferase: Vch1786_II0786.
* KDO2-lipid A => 3'-O-Deacylated KDO2-lipid A. KDO2-lipid A + H2O <=> 3'-O-Deacylated KDO2-lipid A + (R)-3-(Tetradecanoyloxy)tetradecanoic acid (R12196, EC 3.1.1.-). Catalysed by lipid A 3-O-deacylase: Vch1786_I1359.
* D-Arabinose 5-phosphate => 3-Deoxy-D-manno-octulosonate 8-phosphate. 3-Deoxy-D-manno-octulosonate 8-phosphate + Orthophosphate <=> Phosphoenolpyruvate + D-Arabinose 5-phosphate + H2O (R03254, EC 2.5.1.55). Catalysed by 2-dehydro-3-deoxyphosphooctonate aldolase (KDO 8-P synthase): kdsA (Vch1786_I1663).
* 3-Deoxy-D-manno-octulosonate 8-phosphate => 3-Deoxy-D-manno-octulosonate. 3-Deoxy-D-manno-octulosonate 8-phosphate + H2O <=> 3-Deoxy-D-manno-octulosonate + Orthophosphate (R03350, EC 3.1.3.45). Catalysed by 3-deoxy-D-manno-octulosonate 8-phosphate phosphatase (KDO 8-P phosphatase): Vch1786_I2021.
* 3-Deoxy-D-manno-octulosonate => CMP-3-deoxy-D-manno-octulosonate. CTP + 3-Deoxy-D-manno-octulosonate <=> Diphosphate + CMP-3-deoxy-D-manno-octulosonate (R03351, EC 2.7.7.38). Catalysed by 3-deoxy-manno-octulosonate cytidylyltransferase (CMP-KDO synthetase): kdsB (Vch1786_I1367).
* Sedoheptulose 7-phosphate <=> D-glycero-beta-D-manno-Heptose 7-phosphate (R05645, EC 5.3.1.28). Catalysed by D-sedoheptulose 7-phosphate isomerase: gmhA (Vch1786_I1724).
* D-glycero-beta-D-manno-Heptose 7-phosphate => D-glycero-beta-D-manno-Heptose 1,7-bisphosphate. ATP + D-glycero-beta-D-manno-Heptose 7-phosphate <=> ADP + D-glycero-beta-D-manno-Heptose 1,7-bisphosphate (R05646, EC 2.7.1.167). Catalysed by D-beta-D-heptose 7-phosphate kinase / D-beta-D-heptose 1-phosphate adenosyltransferase: Vch1786_I1928.
* D-glycero-beta-D-manno-Heptose 1,7-bisphosphate => D-glycero-beta-D-manno-Heptose 1-phosphate. D-glycero-beta-D-manno-Heptose 1,7-bisphosphate + H2O <=> D-glycero-beta-D-manno-Heptose 1-phosphate + Orthophosphate (R05647, EC 3.1.3.82). Catalysed by D-glycero-D-manno-heptose 1,7-bisphosphate phosphatase: Vch1786_I0414.
* D-glycero-beta-D-manno-Heptose 1-phosphate => ADP-D-glycero-beta-D-manno-heptose. ATP + D-glycero-beta-D-manno-Heptose 1-phosphate <=> Diphosphate + ADP-D-glycero-beta-D-manno-heptose (R05644, EC 2.7.7.70). Catalysed by D-beta-D-heptose 7-phosphate kinase / D-beta-D-heptose 1-phosphate adenosyltransferase: Vch1786_I1928.
* ADP-D-glycero-beta-D-manno-heptose <=> ADP-L-glycero-beta-D-manno-heptose (R05176, EC 5.1.3.20). Catalysed by ADP-L-glycero-D-manno-heptose 6-epimerase: rfaD (Vch1786_I2524).
* Sedoheptulose 7-phosphate <=> D-glycero-alpha-D-manno-Heptose 7-phosphate (R09769, EC 5.3.1.28). Catalysed by D-sedoheptulose 7-phosphate isomerase: gmhA.
* D-glycero-alpha-D-manno-Heptose 1,7-bisphosphate => D-glycero-alpha-D-manno-Heptose 1-phosphate. D-glycero-alpha-D-manno-Heptose 1,7-bisphosphate + H2O <=> D-glycero-alpha-D-manno-Heptose 1-phosphate + Orthophosphate (R09771, EC 3.1.3.83). Catalysed by D-glycero-D-manno-heptose 1,7-bisphosphate phosphatase: Vch1786_I0414.
* Octadecanoyl-[acyl-carrier protein] + H. pylori KDO2-lipid IVA <=> Stearoyl-KDO2-lipid IVA + Acyl-carrier protein (R12193, EC 2.3.1.-). Catalysed by Kdo2-lipid IVA lauroyltransferase/acyltransferase: htrB.
* D-Arabinose 5-phosphate <=> D-Ribulose 5-phosphate (R01530, EC 5.3.1.13). Catalysed by arabinose-5-phosphate isomerase: Vch1786_I2020.
* 3-Deoxy-D-manno-octulosonyl-lipid IV(A) + CMP-3-deoxy-D-manno-octulosonate <=> Di[3-deoxy-D-manno-octulosonyl]-lipid IV(A) + CMP (R06285, EC 2.4.99.13). Catalysed by 3-deoxy-D-manno-octulosonic-acid transferase: kdtA.

## Other genes on the map
* rfaF (Vch1786_I2520): ADP-heptose--LPS heptosyltransferase II [K02843; EC 2.4.99.24]
* Vch1786_I2521: O-antigen ligase [K02847; EC 2.4.99.26]

## Compounds on the reference map, across all species
UDP-N-acetyl-alpha-D-glucosamine; D-Ribulose 5-phosphate; Acyl-carrier protein; D-Arabinose 5-phosphate; 3-Deoxy-D-manno-octulosonate; Octadecanoyl-[acyl-carrier protein]; CMP-3-deoxy-D-manno-octulosonate; 3-Deoxy-D-manno-octulosonate 8-phosphate; UDP-2,3-bis(3-hydroxytetradecanoyl)glucosamine; UDP-3-O-(3-hydroxytetradecanoyl)-N-acetylglucosamine; Lipid X; 2,3,2'3'-Tetrakis(3-hydroxytetradecanoyl)-D-glucosaminyl-1,6-beta-D-glucosamine 1,4'-bisphosphate; Lipid A disaccharide; Dodecanoyl-[acyl-carrier protein]; Sedoheptulose 7-phosphate; Tetradecanoyl-[acp]; UDP-3-O-(3-hydroxytetradecanoyl)-D-glucosamine; 3-Deoxy-D-manno-octulosonyl-lipid IV(A); KDO2-lipid IVA; KDO2-lipid A; Lauroyl-KDO2-lipid IV(A); ADP-D-glycero-beta-D-manno-heptose; ADP-L-glycero-beta-D-manno-heptose; D-glycero-beta-D-manno-Heptose 7-phosphate; D-glycero-beta-D-manno-Heptose 1-phosphate; D-glycero-beta-D-manno-Heptose 1,7-bisphosphate; 4-O-Phospho-alpha-Kdo-(2->6)-lipid IVA; D-glycero-alpha-D-manno-Heptose 7-phosphate; D-glycero-alpha-D-manno-Heptose 1,7-bisphosphate; D-glycero-alpha-D-manno-Heptose 1-phosphate; GDP-D-glycero-alpha-D-manno-heptose; Lipid IIA; alpha-Kdo-(2->4)-alpha-Kdo-(2->6)-[4-P-L-Ara4N]-lipid A; (9Z)-Hexadec-9-enoyl-KDO2-lipid IV(A); KDO2-lipid A 1-diphosphate; PEtN-KDO2-lipid A; KDO2-lipid A 1-(2-aminoethyl diphosphate); KDO2-lipid A 1,4'-bis(2-aminoethyl diphosphate); Lipid IVB; Deacyl-lipid IVB; Deacyl-lipid IVA; H. pylori KDO2-lipid A; Palmitoleoyl-myristoyl-KDO2-lipid A; 3'-O-Deacylated KDO2-lipid A; C16-KDO2-lipid A; 1-Dephospho-KDO2-lipid A; 1-PEtN-KDO2-lipid A; 1-PEtN-KDO-lipid A; 4'-Dephosphorylated 1-PEtN-KDO-lipid A; H. pylori KDO-lipid A; Stearoyl-KDO2-lipid IVA; Lipid IIB; (S)-2-Hydroxymyristate-modified lipid A; H. pylori KDO2-lipid IVA

The pathway described above: Lipopolysaccharide biosynthesis - Vibrio cholerae O1 2010EL-1786
KEGG pathway vce00540
Class: Metabolism > Glycan biosynthesis and metabolism

Lipopolysaccharide (LPS) is the major component of the outer membrane of Gram-negative bacteria consisting of three domains: a hydrophobic anchor called lipid A, a non-repeating core oligosaccharide (OS) and a repetitive glycan polymer called O-antigen or O-polysaccharide (O-PS). The enzymes for the biosynthesis of lipid A are well conserved among Gram-negative bacterial species. The core OS connecting lipid A with O-antigen is divided into inner and outer parts. Five core types, K-12 and R1-R4, are identified in Escherichia coli, with the common inner part composed of Kdo (ketodeoxyoctulosonic acid) and Hep (heptose) residues and the outer part made of various sugar residues. O-antigen is the most variable part used for serotyping of pathogenic Escherichia coli, where about 170 types are known. All three domains are involved in toxicity, pathogenicity, antimicrobial resistance and other activities.

## Modules complete in this genome
* KDO2-lipid A biosynthesis, Raetz pathway, LpxL-LpxM type (M00060)

## Related pathways
* Pentose phosphate pathway; Amino sugar and nucleotide sugar metabolism
